NL_bin_6_pep (JianfengLiu1/Biohydrogen_GEMs_iMeta): Purine and Pyrimidine Biosynthesis
Organism: an organism or community that the file does not name
21 reactions and 18 genes.
The model file names no subsystems; reactions are grouped by the subsystem or pathway that their identifiers have in BiGG, VMH, KEGG or MetaCyc, so a group may be only a fragment of its pathway.

- L-Aspartate + GTP + IMP -> N6-(1,2-Dicarboxyethyl)-AMP + GDP + 2 H+ + Phosphate in the cytosol. Adenylosuccinate synthase (EC 6.3.4.4), encoded by NL_bin_6_GM000142.
- N6-(1,2-Dicarboxyethyl)-AMP <-> AMP + Fumarate in the cytosol. Adenylsuccinate lyase (EC 4.3.2.2), encoded by NL_bin_6_GM001424.
- (S)-2-[5-Amino-1-(5-phospho-D-ribosyl)imidazole-4-carboxamido]succinate <-> 5-Amino-1-(5-Phospho-D-ribosyl)imidazole-4-carboxamide + Fumarate in the cytosol. Adenylosuccinate lyase (EC 4.3.2.2), encoded by NL_bin_6_GM001424.
- 10-Formyltetrahydrofolate + 5-Amino-1-(5-Phospho-D-ribosyl)imidazole-4-carboxamide <-> 5-Formamido-1-(5-phospho-D-ribosyl)imidazole-4-carboxamide + 5,6,7,8-Tetrahydrofolate in the cytosol. Phosphoribosylaminoimidazolecarboxamide formyltransferase (EC 2.1.2.3), encoded by NL_bin_6_GM000998.
- H2O + IMP <-> 5-Formamido-1-(5-phospho-D-ribosyl)imidazole-4-carboxamide in the cytosol. IMP cyclohydrolase (EC 2.1.2.3, 3.5.4.10), encoded by NL_bin_6_GM000998.
- 10-Formyltetrahydrofolate + N1-(5-Phospho-D-ribosyl)glycinamide <-> N2-Formyl-N1-(5-phospho-D-ribosyl)glycinamide + H+ + 5,6,7,8-Tetrahydrofolate in the cytosol. Phosphoribosylglycinamide formyltransferase (EC 2.1.2.2), encoded by NL_bin_6_GM001023.
- ATP + N2-Formyl-N1-(5-phospho-D-ribosyl)glycinamide + L-Glutamine + H2O -> ADP + 2-(Formamido)-N1-(5-phospho-D-ribosyl)acetamidine + L-Glutamate + 2 H+ + Phosphate in the cytosol. Phosphoribosylformylglycinamidine synthase (EC 6.3.5.3), encoded by NL_bin_6_GM000669 and NL_bin_6_GM001557.
- ATP + 2-(Formamido)-N1-(5-phospho-D-ribosyl)acetamidine -> ADP + 5-amino-1-(5-phospho-D-ribosyl)imidazole + H+ + Phosphate in the cytosol. Phosphoribosylaminoimidazole synthase (EC 6.3.3.1), encoded by NL_bin_6_GM001161.
- L-Aspartate + Carbamoyl phosphate -> N-Carbamoyl-L-aspartate + H+ + Phosphate in the cytosol. Aspartate carbamoyltransferase (EC 2.1.3.2), encoded by NL_bin_6_GM000658.
- (S)-Dihydroorotate + H2O <-> N-Carbamoyl-L-aspartate + H+ in the cytosol. Dihydroorotase (EC 3.5.2.3), no gene assigned.
- ATP + L-Glutamine + H2O + UTP -> ADP + CTP + L-Glutamate + 2 H+ + Phosphate in the cytosol. CTP synthase (glutamine) (EC 6.3.4.2), encoded by NL_bin_6_GM001192.
- (S)-Dihydroorotate + Menaquinone 8 -> Menaquinol 8 + Orotate in the cytosol. Dihydroorotic acid (menaquinone-8), encoded by NL_bin_6_GM000281 and NL_bin_6_GM000282.
- Orotidine 5'-phosphate + Diphosphate <-> Orotate + 5-Phospho-alpha-D-ribose 1-diphosphate in the cytosol. Orotate phosphoribosyltransferase (EC 2.4.2.10), encoded by NL_bin_6_GM000980.
- L-Glutamine + H2O + 5-Phospho-alpha-D-ribose 1-diphosphate -> L-Glutamate + Diphosphate + 5-Phospho-beta-D-ribosylamine in the cytosol. Glutamine phosphoribosyldiphosphate amidotransferase (EC 2.4.2.14), encoded by NL_bin_6_GM000223.
- (S)-Dihydroorotate + O2 -> Hydrogen peroxide + Orotate in the cytosol. Dihydoorotic acid dehydrogenase  irreversible (EC 1.3.99.11), encoded by NL_bin_6_GM000281 and NL_bin_6_GM000282.
- ATP + Ammonium + Xanthosine 5'-phosphate -> AMP + GMP + 2 H+ + Diphosphate in the cytosol. GMP synthase (EC 6.3.5.2), encoded by NL_bin_6_GM000963.
- DATP + GMP <-> DADP + GDP in the cytosol. Guanylate kinase  GMPdATP (EC 2.7.4.8), encoded by NL_bin_6_GM000413.
- ATP + L-Glutamine + H2O + Xanthosine 5'-phosphate -> AMP + L-Glutamate + GMP + 2 H+ + Diphosphate in the cytosol. GMP synthase (EC 6.3.5.2), encoded by NL_bin_6_GM000963.
- H+ + Orotidine 5'-phosphate -> CO2 + UMP in the cytosol. Orotidine-5'-phosphate decarboxylase (EC 4.1.1.23), no gene assigned.
- 5-amino-1-(5-phospho-D-ribosyl)imidazole-4-carboxylate + L-Aspartate + ATP -> (S)-2-[5-Amino-1-(5-phospho-D-ribosyl)imidazole-4-carboxamido]succinate + ADP + H+ + Phosphate in the cytosol. Phosphoribosylaminoimidazolesuccinocarboxamide synthase (EC 6.3.2.6), encoded by NL_bin_6_GM000569.
- Alpha-D-Ribose 5-phosphate + Uracil <-> H2O + Pseudouridine 5 phosphate in the cytosol. YUMP synthetase, encoded by NL_bin_6_GM000181 or NL_bin_6_GM001111.

Genes: NL_bin_6_GM001424, NL_bin_6_GM000142, NL_bin_6_GM000998, NL_bin_6_GM000658, NL_bin_6_GM001192, NL_bin_6_GM000281, NL_bin_6_GM000282, NL_bin_6_GM001023, NL_bin_6_GM000413, NL_bin_6_GM000223, NL_bin_6_GM000963, NL_bin_6_GM000980, NL_bin_6_GM001161, NL_bin_6_GM000569, NL_bin_6_GM000669, NL_bin_6_GM001557, NL_bin_6_GM000181, NL_bin_6_GM001111